Carbon fixation in photosynthetic organisms in Dechloromonas aromatica RCB
Subsystem of Dechloromonas_aromatica_RCB_SEED_model (elenagasl/regolith-fertilization-models), a genome-scale metabolic model of Dechloromonas aromatica RCB. It holds 6 reactions and 8 genes.
The model file names no subsystems; reactions are grouped by the subsystem or pathway that their identifiers have in BiGG, VMH, KEGG or MetaCyc, so a group may be only a fragment of its pathway.

1. ATP:D-ribulose-5-phosphate 1-phosphotransferase, EC 2.7.1.19
   ATP + D-Ribulose5-phosphate <=> ADP + H+ + D-Ribulose 1,5-bisphosphate  (cytosol_0)
   Genes: fig|159087.6.peg.3610

2. 3 phospho D glycerate carboxy lyase dimerizing D ribulose 1 5 bisphosphate forming, EC 4.1.1.39
   H2O + CO2 + D-Ribulose 1,5-bisphosphate <=> 2 H+ + 2 3-Phosphoglycerate  (cytosol_0)
   Genes: fig|159087.6.peg.3619

3. Sedoheptulose 1,7-bisphosphate D-glyceraldehyde-3-phosphate-lyase, EC 4.1.2.-, 4.1.2.13
   Sedoheptulose 1,7-bisphosphate <=> Glycerone-phosphate + D-Erythrose4-phosphate  (cytosol_0)
   Genes: fig|159087.6.peg.3578 or fig|159087.6.peg.3607

4. D Fructose 6 phosphate D glyceraldehyde 3 phosphate glycolaldehyde transferase, EC 2.2.1.1
   D-fructose-6-phosphate + Glyceraldehyde3-phosphate <=> D-Xylulose5-phosphate + D-Erythrose4-phosphate  (cytosol_0)
   Genes: fig|159087.6.peg.3573 or fig|159087.6.peg.3609

5. Sedoheptulose 1,7-bisphosphate 1-phosphohydrolase, EC 3.1.3.11, 3.1.3.37
   H2O + Sedoheptulose 1,7-bisphosphate => Phosphate + Sedoheptulose7-phosphate  (cytosol_0)
   Genes: fig|159087.6.peg.3516

6. D fructose 6 phosphate D erythrose 4 phosphate lyase adding phosphate acetyl phosphate forming, EC 4.1.2.22
   Phosphate + D-fructose-6-phosphate => H2O + Acetylphosphate + D-Erythrose4-phosphate  (cytosol_0)
   Genes: fig|159087.6.peg.2055

Genes: fig|159087.6.peg.3610, fig|159087.6.peg.3578, fig|159087.6.peg.3607, fig|159087.6.peg.3516, fig|159087.6.peg.3619, fig|159087.6.peg.2055, fig|159087.6.peg.3573, fig|159087.6.peg.3609